coenzyme A biosynthesis II (eukaryotic) in Klebsiella oxytoca
Subsystem of Klebsiella_oxytoca_Metacyc (JunGeng/Microbiota-D3), a genome-scale metabolic model of Klebsiella oxytoca. It holds 3 reactions and 3 genes.

1. phosphopantothenoylcysteine decarboxylase;4'-phosphopantothenoylcysteine decarboxylase (P-PANTOCYSDECARB-RXN), EC 4.1.1.36
   H+ + (R)-4'-phosphopantothenoyl-L-cysteine → CO2 + 4'-phosphopantetheine  (system)
   Genes: WP_014227252.1

2. 4'-phosphopantetheine adenylyltransferase;pantetheine-phosphate adenylyltransferase;4'-phosphopantotheine adenylyltransferase (PANTEPADENYLYLTRAN-RXN), EC 2.7.7.3
   ATP + 4'-phosphopantetheine + H+ → 3'-dephospho-CoA + diphosphate  (system)
   Genes: coaD

3. dephospho-CoA kinase (DEPHOSPHOCOAKIN-RXN), EC 2.7.1.24
   ATP + 3'-dephospho-CoA → ADP + coenzyme A + H+  (system)
   Genes: WP_047724483.1